Sco (Streptomyces_coelicolor-GEM): Reactions with no subsystem
Organism: Streptomyces coelicolor A3(2)
2 reactions and 1 gene.

reaction | equation | compartment | EC | gene rule | PMID
FHLMULTI-RXN: formate hydrogenlyase complex | H+ + Formate => CO2 + H2 | cytoplasm | - | SCO6820 | -
RXN-12876 | L-ascorbate + 2 Cytochromes-C-Oxidized => H+ + 2 A-REDUCED-TORY-PROTEIN + L-dehydro-ascorbate | cytoplasm | - | - | -